One subsystem of Genome-scale model of Yarrowia lipolytica W29 (yhong075-sketch/iyali26_gem), a genome-scale metabolic model of Yarrowia lipolytica: 3 reactions and 8 genes.

1. Aldehyde dehydrogenase (hydroxy-dodecanoate)
   H2O + NAD + omega-oxo-dodecanoate => H+_p+1 + NADH + Dodecanedioate  (cytoplasm)
   Genes: YALI1_B02194g [YALI1B02194g] and YALI1_E18480g [YALI1E18480g] and COBRAProtein947 [YALI1A18062g] and YALI1_F31215g [YALI1F31215g]

2. Dodecanoate hydroxylase, EC 1.6.2.4
   H+_p+1 + NADPH + oxygen + laurate => H2O + NADP(+)_C21H28N7O17P3 + omega-hydroxy-dodecanoate  (cytoplasm)
   Genes: COBRAProtein940 [YALI1E30815g] and YALI1_F02132g [YALI1F02132g] and YALI1_D05474g [YALI1D05474g]

3. Fatty alcohol oxidase (dodecanoate), EC 1.1.3.13
   oxygen + omega-hydroxy-dodecanoate => hydrogen peroxide + omega-oxo-dodecanoate  (cytoplasm)
   Genes: YALI1_B18572g [YALI1B18572g]

Genes: YALI1_B02194g, YALI1_E18480g, COBRAProtein947, YALI1_F31215g, COBRAProtein940, YALI1_F02132g, YALI1_D05474g, YALI1_B18572g

Subsystem: Dicarboxylic acid biosynthesis (C12DCA)